Cardiolipin Biosynthesis CL(15:0/a-15:0/20:0/i-20:0) (PW224107)

Organism: Homo sapiens
Category: Metabolic

Summary:
Cardiolipin (CL) is an important component of the inner mitochondrial membrane where it constitutes about 20% of the total lipid composition. It is essential for the optimal function of numerous enzymes that are involved in mitochondrial energy metabolism (Wikipedia). Cardiolipin biosynthesis occurs mainly in the mitochondria, but there also exists an alternative synthesis route for CDP-diacylglycerol that takes place in the endoplasmic reticulum. This second route may supplement this pathway. All membrane-localized enzymes are coloured dark green in the image. First, dihydroxyacetone phosphate (or glycerone phosphate) from glycolysis is used by the cytosolic enzyme glycerol-3-phosphate dehydrogenase [NAD(+)] to synthesize sn-glycerol 3-phosphate. Second, the mitochondrial outer membrane enzyme glycerol-3-phosphate acyltransferase esterifies an acyl-group to the sn-1 position of sn-glycerol 3-phosphate to form 1-acyl-sn-glycerol 3-phosphate (lysophosphatidic acid or LPA). Third, the enzyme 1-acyl-sn-glycerol-3-phosphate acyltransferase converts LPA into phosphatidic acid (PA or 1,2-diacyl-sn-glycerol 3-phosphate) by esterifying an acyl-group to the sn-2 position of the glycerol backbone. PA is then transferred to the inner mitochondrial membrane to continue cardiolipin synthesis. Fourth, magnesium-dependent phosphatidate cytidylyltransferase catalyzes the conversion of PA into CDP-diacylglycerol. Fifth, CDP-diacylglycerol--glycerol-3-phosphate 3-phosphatidyltransferase synthesizes phosphatidylglycerophosphate (PGP). Sixth, phosphatidylglycerophosphatase and protein-tyrosine phosphatase dephosphorylates PGP to form phosphatidylglycerol (PG). Last, cardiolipin synthase catalyzes the synthesis of cardiolipin by transferring a phosphatidyl group from a second CDP-diacylglycerol to PG. It requires a divalent metal cation cofactor.

Proteins:
Glycerol-3-phosphate dehydrogenase [NAD(+)], cytoplasmic (GPD1, P21695); 1-Acyl-sn-glycerol-3-phosphate acyltransferase epsilon (AGPAT5, Q9NUQ2); Phosphatidate cytidylyltransferase 2 (CDS2, O95674); CDP-diacylglycerol--glycerol-3-phosphate 3-phosphatidyltransferase, mitochondrial (PGS1, Q32NB8); Phosphatidylglycerophosphatase and protein-tyrosine phosphatase 1 (PTPMT1, Q8WUK0); Cardiolipin synthase (CRLS1, Q9UJA2); Glycerol-3-phosphate acyltransferase

Genes in the diagram:
GPAM

Metabolites:
CDP-DG(15:0/15:0); Coenzyme A; Cytidine monophosphate; Cytidine triphosphate; Dihydroxyacetone phosphate; Glycerol 3-phosphate; Hydrogen Ion; LysoPA(15:0/0:0); NAD; NADH; Oleoyl-CoA; PA(15:0/15:0); PG(16:0/16:0); PGP(15:0/15:0); Phosphate; Pyrophosphate; Tetradecanoyl-CoA ; Water

Reactions among these elements:
1. Dihydroxyacetone phosphate + NADH => Glycerol 3-phosphate + NAD; catalyst: Glycerol-3-phosphate dehydrogenase [NAD(+)], cytoplasmic (GPD1)
2. CDP-DG(15:0/15:0) + Glycerol 3-phosphate => PGP(15:0/15:0) + Cytidine monophosphate; catalyst: CDP-diacylglycerol--glycerol-3-phosphate 3-phosphatidyltransferase, mitochondrial

References:
PMID 16678169, PMID 21173190, PMID 22409430, PMID 16460752